Transport, extracellular in an organism or community that the file does not name
Subsystem of D_piger (behzadk/ParaGEM), a genome-scale metabolic model of an organism or community that the file does not name. It holds 27 reactions and 18 genes.
The model file names no subsystems; reactions are grouped by the subsystem or pathway that their identifiers have in BiGG, VMH, KEGG or MetaCyc, so a group may be only a fragment of its pathway.

- Acetaldehyde [extracellular space] <-> Acetaldehyde [cytosol]. Acetaldehyde reversible transport, spontaneous (no gene).
- L-Alanine [extracellular space] + H+ [extracellular space] <-> L-Alanine [cytosol] + H+ [cytosol]. L alanine reversible transport via proton symport, encoded by EEB34871_1 or EEB35049_1.
- L-Alanine [extracellular space] + Sodium [extracellular space] -> L-Alanine [cytosol] + Sodium [cytosol]. Alanine-Sodium symporter, encoded by EEB35049_1.
- CO2 [extracellular space] <-> CO2 [cytosol]. CO2 transporter via diffusion, spontaneous (no gene).
- ATP [cytosol] + H2O [cytosol] + Meso-2,6-Diaminoheptanedioate [extracellular space] -> Meso-2,6-Diaminoheptanedioate [cytosol] + ADP [cytosol] + H+ [cytosol] + Phosphate [cytosol]. M-diaminopimelic acid ABC transport, no gene assigned.
- H+ [extracellular space] + D-Lactate [extracellular space] <-> H+ [cytosol] + D-Lactate [cytosol]. D lactate transport via proton symport, encoded by EEB32711_1 or EEB34935_1.
- Ethanol [extracellular space] <-> Ethanol [cytosol]. Ethanol reversible transport, no gene assigned.
- D-Glyceraldehyde [extracellular space] <-> D-Glyceraldehyde [cytosol]. Glyceraldehyde facilitated diffusion, encoded by EEB34471_1.
- Glycolate [extracellular space] + H+ [extracellular space] <-> Glycolate [cytosol] + H+ [cytosol]. Glycolate transport via proton symport, reversible, encoded by EEB34935_1.
- Glycerol [cytosol] <-> Glycerol [extracellular space]. Glycerol transport via channel, encoded by EEB34471_1.
- Glycine [extracellular space] + H+ [extracellular space] <-> Glycine [cytosol] + H+ [cytosol]. Glycine reversible transport via proton symport, encoded by EEB34871_1 or EEB35049_1.
- Guanine [extracellular space] + H+ [extracellular space] -> Guanine [cytosol] + H+ [cytosol]. Guanine reversible transport via proton symport, encoded by EEB32946_1.
- H2O [extracellular space] <-> H2O [cytosol]. H2O transport via diffusion, spontaneous (no gene).
- Hydrogen sulfide [extracellular space] <-> Hydrogen sulfide [cytosol]. H2St, spontaneous (no gene).
- H+ [extracellular space] + Hypoxanthine [extracellular space] -> H+ [cytosol] + Hypoxanthine [cytosol]. Hypoxanthine reversible transport via proton symport, encoded by EEB32946_1.
- H+ [extracellular space] + Indole [extracellular space] <-> H+ [cytosol] + Indole [cytosol]. Indole transport via proton symport, reversible, encoded by EEB34835_1.
- H+ [extracellular space] + Potassium [extracellular space] -> H+ [cytosol] + Potassium [cytosol]. Potassium reversible transport  via proton symport, encoded by EEB33723_1 or EEB34072_1 or (EEB33722_1 and EEB33723_1).
- H+ [extracellular space] + L-Lactate [extracellular space] <-> H+ [cytosol] + L-Lactate [cytosol]. L lactate reversible transport via proton symport, encoded by EEB34935_1.
- Nicotinate [extracellular space] -> Nicotinate [cytosol]. Nicotinic acid transport, no gene assigned.
- Sodium [cytosol] + H+ [extracellular space] -> H+ [cytosol] + Sodium [extracellular space]. Sodium proton antiporter  HNA is 11, encoded by EEB33269_1 or EEB34207_1.
- Ammonium [extracellular space] <-> Ammonium [cytosol]. Ammonia reversible transport, encoded by EEB34539_1 (can also be spontaneous).
- Nitric oxide [extracellular space] <-> Nitric oxide [cytosol]. NO transport (diffusion), no gene assigned.
- Sodium [extracellular space] + (R)-Pantothenate [extracellular space] <-> Sodium [cytosol] + (R)-Pantothenate [cytosol]. Pantothenate sodium symporter, encoded by EEB34214_1.
- H+ [extracellular space] + L-Proline [extracellular space] <-> H+ [cytosol] + L-Proline [cytosol]. L proline reversible transport via proton symport, encoded by EEB34687_1 or EEB34847_1.
- Spermidine [cytosol] + H+ [extracellular space] -> H+ [cytosol] + Spermidine [extracellular space]. Spermidine transport out via proton antiport, encoded by EEB34681_1.
- Uracil [extracellular space] <-> Uracil [cytosol]. Uracil transport via facilated diffusion, encoded by EEB34223_1.
- Urea [extracellular space] <-> Urea [cytosol]. Urea transport via facilitate diffusion, encoded by EEB34471_1.